A KEGG organism pathway
Organism: Brucella sp. JSBI001 (Prokaryotes > Bacteria > Alphaproteobacteria > Brucella)
Projected from a reference pathway through KEGG orthologs, so not all of it need apply to this organism.
Only part of this genome's gene assignments is listed here.

[Genes]
  ligA (LJ361_17535): DNA ligase (NAD+) [K01972; EC 6.5.1.2]
  dnaG (LJ361_17875): DNA primase [K02316; EC 2.7.7.101]
  polA (LJ361_00710): DNA polymerase I [K02335; EC 2.7.7.7]
  dnaE (LJ361_04630): DNA polymerase III subunit alpha [K02337; EC 2.7.7.7]
  dnaN (LJ361_00010): DNA polymerase III subunit beta [K02338; EC 2.7.7.7]
  holA (LJ361_22240): DNA polymerase III subunit delta [K02340; EC 2.7.7.7]
  ssb (LJ361_05915): single-strand DNA-binding protein [K03111]
  ssb (LJ361_18525): single-strand DNA-binding protein [K03111]
  rnhA (LJ361_02725): ribonuclease HI [K03469; EC 3.1.26.4]

Name of this pathway: DNA replication - Brucella sp. JSBI001
KEGG pathway bruc03030
Class: Genetic Information Processing > Replication and repair
